L-arginine degradation VI (arginase 2 pathway) in an organism or community that the file does not name
Subsystem of B_wexlerae (DriesClose/Validation-PaRMMoSaHN), a genome-scale metabolic model of an organism or community that the file does not name. It holds 6 reactions and 1 gene.

reaction | equation | compartment | EC | gene rule | PMID
trans-4-Hydroxy-L-proline:NAD+ 5-oxidoreductase | NAD + trans-4-Hydroxy-L-proline -> 2 H+ + NADH + 3-Hydroxy-L-1-pyrroline-5-carboxylate | cytosol | 1.5.1.2 | KMAKEL_04860 | -
trans-4-Hydroxy-L-proline:NADP+ 5-oxidoreductase | NADP + trans-4-Hydroxy-L-proline -> 2 H+ + NADPH + 3-Hydroxy-L-1-pyrroline-5-carboxylate | cytosol | 1.5.1.2 | KMAKEL_04860 | -
L-glutamate 5-semialdehyde dehydratase (spontaneous) | L-Glutamate5-semialdehyde -> H2O + H+ + 1-Pyrroline-5-carboxylate | cytosol | - | - | -
L-Proline:NAD+ 5-oxidoreductase | 2 H+ + NADH + 1-Pyrroline-5-carboxylate -> NAD + L-Proline | cytosol | 1.5.1.2 | KMAKEL_04860 | -
proline oxidase | L-Proline + Ubiquinone-8 -> H+ + 1-Pyrroline-5-carboxylate + Ubiquinol-8 | cytosol | 1.5.1.2 | KMAKEL_04860 | -
L-Proline:NADP+ 5-oxidoreductase | 2 H+ + NADPH + 1-Pyrroline-5-carboxylate -> NADP + L-Proline | cytosol | 1.5.1.2 | KMAKEL_04860 | -